Skeletal Muscle ['T3(81400)'] (ACabbia/tissueModels-distance): Fatty acid oxidation (part 1 of 3)
Organism: an organism or community that the file does not name
433 reactions and 64 genes.
The model file names no subsystems; reactions are grouped by the subsystem or pathway that their identifiers have in BiGG, VMH, KEGG or MetaCyc, so a group may be only a fragment of its pathway.

reaction | equation | compartment | EC | gene rule | PMID
Palmitoyl-CoA:oxygen 2-oxidoreductase Fatty acid metabolism EC:1.3.3.6 EC:1.3.99.3 | palmitoyl-CoA(4-) + coenzyme Q10 → (E)-hexadec-2-enoyl-CoA(4-) + ubiquinol-10 | mitochondrion | - | HGNC:119 or HGNC:121 or HGNC:88 or HGNC:89 or HGNC:92 | -
fatty acid beta oxidation(C16:1-->C14:1)m | coenzyme A(4-) + FAD + H2O + (E)-hexadec-2-enoyl-CoA(4-) + NAD(1-) → acetyl-CoA(4-) + FADH2(2-) + H+ + NADH(2-) + 7-tetradecenoylcoa | mitochondrion | - | HGNC:4801 and HGNC:4803 and HGNC:92 | -
EC:2.3.1.16 | 3-oxooleoyl-CoA + coenzyme A(4-) ⇌ palmitoleoyl-CoA(4-) + acetyl-CoA(4-) + 4 H+ | mitochondrion | - | HGNC:83 or (HGNC:4801 and HGNC:4803) | -
RE2912 | ATP(4-) + coenzyme A(4-) + palmitoleate ⇌ palmitoleoyl-CoA(4-) + AMP(2-) + diphosphate(3-) | mitochondrion | - | HGNC:16496 or HGNC:16526 or HGNC:3569 or HGNC:3570 or HGNC:3571 | -
RE1531 | 3-oxolinoleoyl-CoA + coenzyme A(4-) ⇌ cis,cis-palmito-7,10-dienoyl-CoA + acetyl-CoA(4-) | mitochondrion | - | HGNC:4801 or HGNC:4803 or HGNC:83 | -
RE1517 | cis,cis-palmito-7,10-dienoyl-CoA + FAD ⇌ trans,cis,cis-2,7,10-hexadecatrienoyl-CoA + FADH2(2-) | mitochondrion | - | HGNC:88 | -
RE1522 | trans,cis,cis-2,7,10-hexadecatrienoyl-CoA + H2O ⇌ (3S)-3-hydroxy-cis,cis-palmito-7,10-dienoyl-CoA | mitochondrion | - | HGNC:3151 or HGNC:3247 or HGNC:4801 or HGNC:4803 | -
RE1525 | (3S)-3-hydroxy-cis,cis-palmito-7,10-dienoyl-CoA + NAD(1-) ⇌ 3-oxo-cis,cis-7,10-hexadecadienoyl-CoA + H+ + NADH(2-) | mitochondrion | - | HGNC:4799 or HGNC:4800 or (HGNC:4801 and HGNC:4803) | -
RE1532 | 3-oxo-cis,cis-7,10-hexadecadienoyl-CoA + coenzyme A(4-) ⇌ cis,cis-myristo-5,8-dienoyl-CoA + acetyl-CoA(4-) | mitochondrion | - | HGNC:4801 or HGNC:4803 or HGNC:83 | -
RE1518 | cis,cis-myristo-5,8-dienoyl-CoA + FAD ⇌ trans-2-cis,cis-5,8-tetradecatrienoyl-CoA + FADH2(2-) | mitochondrion | - | HGNC:88 | -
RE1521 | trans-2-cis,cis-5,8-tetradecatrienoyl-CoA + H2O ⇌ 3(S)-hydroxy-5Z,8Z-tetradecadienoyl-CoA | mitochondrion | - | HGNC:3151 or HGNC:3247 or HGNC:4801 or HGNC:4803 | -
RE1526 | 3(S)-hydroxy-5Z,8Z-tetradecadienoyl-CoA + NAD(1-) ⇌ 3-oxo-cis,cis-5,8-tetradecadienoyl-CoA + H+ + NADH(2-) | mitochondrion | - | HGNC:4799 or HGNC:4800 or (HGNC:4801 and HGNC:4803) | -
RE1533 | 3-oxo-cis,cis-5,8-tetradecadienoyl-CoA + coenzyme A(4-) + 4 H+ ⇌ (3Z,6Z)-dodecadienoyl-CoA + acetyl-CoA(4-) | mitochondrion | - | HGNC:4801 or HGNC:4803 or HGNC:83 | -
RE1573 | (3Z,6Z)-dodecadienoyl-CoA ⇌ (2-trans,6-cis)-dodeca-2,6-dienoyl-CoA | mitochondrion | - | HGNC:14601 or HGNC:2703 | -
RE1520 | H2O + (2-trans,6-cis)-dodeca-2,6-dienoyl-CoA ⇌ (3S)-3-hydroxydodec-cis-6-enoyl-CoA + 4 H+ | mitochondrion | - | HGNC:3151 or HGNC:3247 or HGNC:4801 or HGNC:4803 | -
RE1527 | (3S)-3-hydroxydodec-cis-6-enoyl-CoA + NAD(1-) ⇌ 3-oxolaur-6-cis-enoyl-CoA + H+ + NADH(2-) | mitochondrion | - | HGNC:4799 or HGNC:4800 or (HGNC:4801 and HGNC:4803) | -
RE1534 | 3-oxolaur-6-cis-enoyl-CoA + coenzyme A(4-) + 4 H+ ⇌ acetyl-CoA(4-) + cis-dec-4-enoyl-CoA | mitochondrion | - | HGNC:4801 or HGNC:4803 or HGNC:83 | -
RE3006 | 3-oxo-cis-8-tetradecenoyl-CoA + coenzyme A(4-) ⇌ cis-6-dodecenoyl-CoA + acetyl-CoA(4-) | mitochondrion | - | HGNC:4801 or HGNC:4803 or HGNC:83 | -
RE3624 | cis-6-dodecenoyl-CoA + 4 H+ + dioxygen → hydrogen peroxide + (2-trans,6-cis)-dodeca-2,6-dienoyl-CoA | mitochondrion | - | - | -
fatty acid beta oxidation trans(C12:2-->C10:1)m | coenzyme A(4-) + H2O + NAD(1-) + (2-trans,6-cis)-dodeca-2,6-dienoyl-CoA → acetyl-CoA(4-) + 5 H+ + NADH(2-) + trans4decenoylcoa | mitochondrion | - | HGNC:3151 and HGNC:4799 and HGNC:83 | -
RE3189 | 3-oxo-4(R),8-dimethyl-nonanoyl-CoA + coenzyme A(4-) ⇌ 2(R),6-dimethyl-heptanoyl-CoA + acetyl-CoA(4-) | mitochondrion | - | HGNC:4801 or HGNC:4803 or HGNC:83 | -
RE3191 | 3-oxo-4-methyl-pentanoyl-CoA + coenzyme A(4-) ⇌ acetyl-CoA(4-) + isobutyryl-CoA(4-) | mitochondrion | - | HGNC:4801 or HGNC:4803 or HGNC:83 | -
RE3005 | (3S)-3-hydroxy-cis-8-tetradecenoyl-CoA + NAD(1-) ⇌ 3-oxo-cis-8-tetradecenoyl-CoA + H+ + NADH(2-) | mitochondrion | - | HGNC:3247 or HGNC:4799 or HGNC:4800 or HGNC:5213 | -
RE3177 | 3(S)-hydroxy-4(R),8-dimethyl-nonanoyl-CoA + NAD(1-) ⇌ 3-oxo-4(R),8-dimethyl-nonanoyl-CoA + H+ + NADH(2-) | mitochondrion | - | HGNC:3247 or HGNC:4799 or HGNC:4800 or HGNC:4801 or HGNC:4803 or HGNC:5213 | -
RE3178 | 3(S)-hydroxy-2(S),6-dimethyl-heptanoyl-CoA + NAD(1-) ⇌ 3-oxo-(2S)-methylisocapryloyl-CoA + H+ + NADH(2-) | mitochondrion | - | HGNC:3247 or HGNC:4799 or HGNC:4800 or HGNC:4801 or HGNC:4803 or HGNC:5213 | -
RE3190 | 3-oxo-(2S)-methylisocapryloyl-CoA + coenzyme A(4-) ⇌ 4-methyl-pentanoyl-CoA + propionyl-CoA(4-) | mitochondrion | - | HGNC:4801 or HGNC:4803 or HGNC:83 | -
RE3186 | 4-methyl-pentanoyl-CoA + FAD ⇌ 4-methyl-trans-2-pentenoyl-CoA + FADH2(2-) | mitochondrion | - | HGNC:88 or HGNC:89 or HGNC:91 | -
RE3194 | 4-methyl-trans-2-pentenoyl-CoA + H2O ⇌ 3(S)-hydroxy-4-methyl-pentanoyl-CoA | mitochondrion | - | HGNC:3151 or HGNC:3247 or HGNC:4801 or HGNC:4803 | -
RE3179 | 3(S)-hydroxy-4-methyl-pentanoyl-CoA + NAD(1-) ⇌ 3-oxo-4-methyl-pentanoyl-CoA + H+ + NADH(2-) | mitochondrion | - | HGNC:3247 or HGNC:4799 or HGNC:4800 or HGNC:4801 or HGNC:4803 or HGNC:5213 | -
electron transfer flavoprotein | Oxidized flavoprotein + FADH2(2-) → Reduced flavoprotein + FAD | mitochondrion | - | HGNC:3481 and HGNC:3482 | -
Electron transfer flavoprotein-ubiquinone oxidoreductase | Reduced flavoprotein + coenzyme Q10 → Oxidized flavoprotein + ubiquinol-10 | mitochondrion | - | HGNC:3483 | -
RE1516 | FAD + linoleoyl-CoA ⇌ trans,cis,cis-2,9,12-octadecatrienoyl-CoA + FADH2(2-) | mitochondrion | - | HGNC:88 | -
RE1523 | trans,cis,cis-2,9,12-octadecatrienoyl-CoA + H2O ⇌ (3S)-3-hydroxylinoleoyl-CoA | mitochondrion | - | HGNC:3151 or HGNC:3247 or HGNC:4801 or HGNC:4803 | -
RE0512 | (3S)-3-hydroxylinoleoyl-CoA + NAD(1-) → 3-oxolinoleoyl-CoA + H+ + NADH(2-) | mitochondrion | - | HGNC:3247 or HGNC:4799 or HGNC:4800 or HGNC:4801 or HGNC:4803 or HGNC:5213 | -
RE3185 | 2(S),6-dimethyl-heptanoyl-CoA + FAD ⇌ 2,6-dimethyl-trans-2-heptenoyl-CoA + FADH2(2-) | mitochondrion | - | HGNC:88 or HGNC:89 or HGNC:91 | -
RE3193 | 2,6-dimethyl-trans-2-heptenoyl-CoA + H2O ⇌ 3(S)-hydroxy-2(S),6-dimethyl-heptanoyl-CoA | mitochondrion | - | HGNC:3151 or HGNC:3247 or HGNC:4801 or HGNC:4803 | -
fatty acid beta oxidation trans(C10:1-->C10:2)m | FAD + trans4decenoylcoa → cis2trans4decadienoylcoa + FADH2(2-) | mitochondrion | - | HGNC:89 | -
fatty acid beta oxidation trans(C10:2-->C10:1)m | cis2trans4decadienoylcoa + H+ + NADPH(4-) → trans-dec-3-enoyl-CoA(4-) + NADP(3-) | mitochondrion | - | HGNC:2753 | -
Beta oxidation fatty acid | coenzyme A(4-) + trans-dec-3-enoyl-CoA(4-) + H2O + NAD(1-) → acetyl-CoA(4-) + H+ + NADH(2-) + octanoyl-CoA(4-) | mitochondrion | - | (HGNC:14601 and HGNC:4801 and HGNC:4803) or (HGNC:2703 and HGNC:4801 and HGNC:4803) | -
EC:1.3.3.6 | 4 H+ + octanoyl-CoA(4-) + coenzyme Q10 → trans-oct-2-enoyl-CoA + ubiquinol-10 | mitochondrion | - | HGNC:119 or HGNC:121 | -
trans-Oct-2-enoyl-CoA reductase Fatty acid elongation in mitochondria EC:1.3.1.38 | trans-oct-2-enoyl-CoA + NADPH(4-) → 3 H+ + NADP(3-) + octanoyl-CoA(4-) | mitochondrion | - | HGNC:19691 | -
RE3001 | trans-2-cis,cis-4,8-tetradecatrienoyl-CoA + H+ + NADPH(4-) ⇌ trans-3-cis-8-tetradecadienoyl-CoA + NADP(3-) | mitochondrion | - | HGNC:2753 | -
RE3003 | trans-2-cis-8-tetradecadienoyl-CoA ⇌ trans-3-cis-8-tetradecadienoyl-CoA | mitochondrion | - | HGNC:14601 or HGNC:2703 or HGNC:3247 | -
Beta oxidation of med/long chain fatty acid | coenzyme A(4-) + FAD + H2O + NAD(1-) + octanoyl-CoA(4-) → acetyl-CoA(4-) + FADH2(2-) + H+ + hexanoyl-CoA(4-) + NADH(2-) | mitochondrion | - | (HGNC:4801 and HGNC:4803 and HGNC:88) or (HGNC:4801 and HGNC:4803 and HGNC:89) | -
EC:1.3.3.6 | 4 H+ + hexanoyl-CoA(4-) + coenzyme Q10 → trans-hex-2-enoyl-CoA + ubiquinol-10 | mitochondrion | - | HGNC:119 or HGNC:121 | -
(S)-Hydroxyhexanoyl-CoA hydro-lyase Fatty acid elongation in mitochondria / Fatty acid metabolism EC:4.2.1.17 | H2O + trans-hex-2-enoyl-CoA → (S)-3-hydroxyhexanoyl-CoA | mitochondrion | - | HGNC:3151 and HGNC:3247 and HGNC:4801 | -
(S)-Hydroxyhexanoyl-CoA:NAD+ oxidoreductase Fatty acid elongation in mitochondria / Fatty acid metabolism EC:1.1.1.211 EC:1.1.1.35 | (S)-3-hydroxyhexanoyl-CoA + NAD(1-) → 3-oxohexanoyl-CoA + H+ + NADH(2-) | mitochondrion | - | HGNC:4799 or (HGNC:4801 and HGNC:4803) | -
Acetyl-CoA:acetyl-CoA C-acetyltransferase Fatty acid elongation in mitochondria / Fatty acid metabolism EC:2.3.1.16 | 3-oxohexanoyl-CoA + coenzyme A(4-) → acetyl-CoA(4-) + butyryl-CoA(4-) + 4 H+ | mitochondrion | - | HGNC:83 or (HGNC:4801 and HGNC:4803) | -
transport of butyryl carnitine in the mitochondrial matrix for final hydrolysis | O-butanoylcarnitine + coenzyme A(4-) ⇌ butyryl-CoA(4-) + (R)-carnitine | mitochondrion | - | HGNC:2330 | -
Beta oxidation of med/long chain fatty acid | butyryl-CoA(4-) + coenzyme A(4-) + FAD + H2O + NAD(1-) → 2 acetyl-CoA(4-) + FADH2(2-) + H+ + NADH(2-) | mitochondrion | - | (HGNC:4801 and HGNC:4803 and HGNC:88) or (HGNC:4801 and HGNC:4803 and HGNC:89) or (HGNC:4801 and HGNC:4803 and HGNC:90) | -
Palmitoyl-CoA:L-carnitine O-palmitoyltransferase Fatty acid metabolism EC:2.3.1.21 | (R)-carnitine + H+ + malonyl-CoA(5-) ⇌ O-malonylcarnitine + coenzyme A(4-) | mitochondrion | - | HGNC:2330 or HGNC:2342 | -
Beta oxidation  fatty acid | 5 coenzyme A(4-) + 4 FAD + 5 H2O + 5 NAD(1-) + trans-2-octadecenoyl-CoA → 5 acetyl-CoA(4-) + 4 FADH2(2-) + 5 H+ + 5 NADH(2-) + octanoyl-CoA(4-) | mitochondrion | - | HGNC:89 or HGNC:90 | -
Beta oxidation of fatty acid | 5 coenzyme A(4-) + 3 FAD + 5 H2O + linoleoyl-CoA + 5 NAD(1-) → 5 acetyl-CoA(4-) + 3 FADH2(2-) + 5 H+ + 5 NADH(2-) + octanoyl-CoA(4-) | mitochondrion | - | HGNC:89 or HGNC:90 | -
Beta oxidation of fatty acid | 5 coenzyme A(4-) + 5 H2O + gamma-linolenoyl-CoA(4-) + 5 NAD(1-) + 2 dioxygen → 5 acetyl-CoA(4-) + 2 hydrogen peroxide + 5 H+ + 5 NADH(2-) + octanoyl-CoA(4-) | mitochondrion | - | HGNC:89 or HGNC:90 | -
fatty acid beta oxidation(C20-->C18)m | icosanoyl-CoA + coenzyme A(4-) + FAD + H2O + NAD(1-) → acetyl-CoA(4-) + FADH2(2-) + H+ + NADH(2-) + stearoyl-CoA(4-) | mitochondrion | - | (HGNC:21497 and HGNC:4801 and HGNC:4803) or (HGNC:30211 and HGNC:4801 and HGNC:4803) or (HGNC:4801 and HGNC:4803 and HGNC:88) or (HGNC:4801 and HGNC:4803 and HGNC:92) | -
fatty acid beta oxidation(C18-->C18OH)m | FAD + H2O + stearoyl-CoA(4-) → (S)-3-Hydroxyoctadecanoyl-CoA + FADH2(2-) | mitochondrion | - | HGNC:4801 and HGNC:92 | -
transport of (S)-3-Hydroxyoctadecanoyl-CoA from mitochondria into the cytosol | (S)-3-Hydroxyoctadecanoyl-CoA [mitochondrion] ⇌ (S)-3-Hydroxyoctadecanoyl-CoA [cytoplasm] | several | - | HGNC:2690 | -
production of 3-hydroxyoctadecanoylcarnitine | (S)-3-Hydroxyoctadecanoyl-CoA + (R)-carnitine ⇌ 3-hydroxyoctadecanoyl carnitine + coenzyme A(4-) | cytoplasm | - | HGNC:18540 or HGNC:2328 or HGNC:2329 | -
transport of 3-hydroxyoctadecanoyl carnitine into extra cellular space | 3-hydroxyoctadecanoyl carnitine [cytoplasm] → 3-hydroxyoctadecanoyl carnitine [extracellular space] | several | - | - | -
fatty-acid--CoA ligase | ATP(4-) + coenzyme A(4-) + (4Z,7Z,10Z,13Z,16Z,19Z)-docosahexaenoate ⇌ AMP(2-) + docosahexaenoyl-CoA(4-) + diphosphate(3-) | cytoplasm | - | HGNC:3569 | -
Palmitoyl-CoA:L-carnitine O-palmitoyltransferase Fatty acid metabolism EC:2.3.1.21 | (R)-carnitine + H+ + malonyl-CoA(5-) ⇌ O-malonylcarnitine + coenzyme A(4-) | cytoplasm | - | HGNC:2328 and HGNC:2330 | -
EC:6.2.1.3 | ATP(4-) + coenzyme A(4-) + 4 FADH2(2-) + all-cis-octadeca-6,9,12,15-tetraenoic acid → AMP(2-) + 4 FAD + diphosphate(3-) + stearoyl-CoA(4-) | cytoplasm | - | HGNC:10996 or HGNC:16496 or HGNC:16526 or HGNC:24174 or HGNC:3569 or HGNC:3570 or HGNC:3571 | -
carnitine acyltransferase I | (R)-carnitine + decanoyl-CoA(4-) ⇌ O-decanoylcarnitine + coenzyme A(4-) | cytoplasm | - | HGNC:18540 or HGNC:2328 or HGNC:2329 | -
production of decenoylcarnitine | decenoylcoa + (R)-carnitine ⇌ decenoyl carnitine + coenzyme A(4-) | cytoplasm | - | HGNC:18540 or HGNC:2328 or HGNC:2329 | -
production of decadienoylcarnitine | (R)-carnitine + (2-trans,4-cis)-deca-2,4-dienoyl-CoA ⇌ coenzyme A(4-) + decadienoyl carnitine + 4 H+ | cytoplasm | - | HGNC:18540 or HGNC:2328 or HGNC:2329 | -
production of sebacoylcarnitine | (R)-carnitine + sebacoylcoa ⇌ sebacoyl carnitine + coenzyme A(4-) | cytoplasm | - | HGNC:18540 or HGNC:2328 or HGNC:2329 | -
transport of sebacoyl carnitine into cytosol | sebacoyl carnitine [peroxisome] ⇌ sebacoyl carnitine [cytoplasm] | several | - | HGNC:1421 | -
production of 3-OHdecanoylcarnitinec | (S)-3-hydroxydecanoyl-CoA(4-) + (R)-carnitine ⇌ 3-hydroxydecanoylcarnitine + coenzyme A(4-) | cytoplasm | - | HGNC:18540 or HGNC:2328 or HGNC:2329 | -
transport of 3-hydroxydecanoyl carnitine into extra cellular space | 3-hydroxydecanoylcarnitine [cytoplasm] → 3-hydroxydecanoylcarnitine [extracellular space] | several | - | - | -
production of dodecanoylcarnitine | (R)-carnitine + lauroyl-CoA(4-) ⇌ coenzyme A(4-) + O-lauroyl-L-carnitine | cytoplasm | - | HGNC:18540 or HGNC:2328 or HGNC:2329 | -
production of dodecenoylcarnitine | (R)-carnitine + trans-dodec-2-enoyl-CoA(4-) ⇌ coenzyme A(4-) + dodecenoyl carnitine | cytoplasm | - | HGNC:18540 or HGNC:2328 or HGNC:2329 | -
production of 3-OHdodecanoylcarnitinec | (S)-3-hydroxylauroyl-CoA(4-) + (R)-carnitine ⇌ 3-hydroxydodecanoylcarnitine + coenzyme A(4-) | cytoplasm | - | HGNC:18540 or HGNC:2328 or HGNC:2329 | -
transport of 3-hydroxydodecanoyl carnitine into extra cellular space | 3-hydroxydodecanoylcarnitine [cytoplasm] → 3-hydroxydodecanoylcarnitine [extracellular space] | several | - | - | -
production of tetradecenoylcarnitine | (R)-carnitine + trans-tetradec-2-enoyl-CoA(4-) ⇌ coenzyme A(4-) + tetradecenoyl carnitine | cytoplasm | - | HGNC:18540 or HGNC:2328 or HGNC:2329 | -
production of 3-hydroxytetradecenoyl carnitine | 3-hydroxy tetradecenoyl-7-coa + (R)-carnitine ⇌ 3-hydroxy tetradecenoyl-7-carnitine + coenzyme A(4-) | cytoplasm | - | HGNC:18540 or HGNC:2328 or HGNC:2329 | -
excretion of C14:1-OH | 3-hydroxy tetradecenoyl-7-carnitine [cytoplasm] → 3-hydroxy tetradecenoyl-7-carnitine [extracellular space] | several | - | - | -
production of tetradecadienoylcarnitine | (R)-carnitine + tetradecadienoylcoa ⇌ coenzyme A(4-) + tetradecadienoyl carnitine | cytoplasm | - | HGNC:18540 or HGNC:2328 or HGNC:2329 | -
production of 3-hydroxytetradeca dienoyl carnitine | 3-hydroxy trans5,8tetradecadienoyl coa + (R)-carnitine ⇌ 3-hydroxy trans5,8tetradecadienoyl carnitine + coenzyme A(4-) | cytoplasm | - | HGNC:18540 or HGNC:2328 or HGNC:2329 | -
excretion of C14:2-OH | 3-hydroxy trans5,8tetradecadienoyl carnitine [cytoplasm] → 3-hydroxy trans5,8tetradecadienoyl carnitine [extracellular space] | several | - | - | -
production of 3-hydroxytetradecanoylcarnitine | (S)-3-hydroxytetradecanoyl-CoA(4-) + (R)-carnitine ⇌ 3-hydroxy-tetradecanoyl carnitine + coenzyme A(4-) | cytoplasm | - | HGNC:18540 or HGNC:2328 or HGNC:2329 | -
transport of 3-hydroxy-tetradecanoyl carnitine into extra cellular space | 3-hydroxy-tetradecanoyl carnitine [cytoplasm] → 3-hydroxy-tetradecanoyl carnitine [extracellular space] | several | - | - | -
production of 3-hydroxyhexadecenoylcarnitine | 3-hydroxyhexadecenoylcoa + (R)-carnitine ⇌ 3-hydroxyhexadecenoylcarnitine + coenzyme A(4-) | cytoplasm | - | HGNC:18540 or HGNC:2328 or HGNC:2329 | -
transport of 3-hydroxyhexadecenoyl carnitine into extra cellular space | 3-hydroxyhexadecenoylcarnitine [cytoplasm] → 3-hydroxyhexadecenoylcarnitine [extracellular space] | several | - | - | -
production of 3-hydroxy hexadecadienoyl carnitine | 3-hydroxy trans7,10-hexadecadienoylcoa + (R)-carnitine ⇌ 3-hydroxy trans7,10-hexadecadienoyl carnitine + coenzyme A(4-) | cytoplasm | - | HGNC:18540 or HGNC:2328 or HGNC:2329 | -
excretion of C16:2OH | 3-hydroxy trans7,10-hexadecadienoyl carnitine [cytoplasm] → 3-hydroxy trans7,10-hexadecadienoyl carnitine [extracellular space] | several | - | - | -
production of hexadecanedioylcarnitine | (R)-carnitine + hexadecanedioylcoa ⇌ Hexadecanedioic acid mono-L-carnitine ester + coenzyme A(4-) | cytoplasm | - | HGNC:18540 or HGNC:2328 or HGNC:2329 | -
production of 3-hydroxyhexadecanoylcarnitinec | (S)-3-hydroxypalmitoyl-CoA(4-) + (R)-carnitine ⇌ 3-hydroxyhexadecanoylcarnitine + coenzyme A(4-) | cytoplasm | - | HGNC:18540 or HGNC:2328 or HGNC:2329 | -
transport of 3-hydroxyhexadecanoyl carnitine into extra cellular space | 3-hydroxyhexadecanoylcarnitine [cytoplasm] → 3-hydroxyhexadecanoylcarnitine [extracellular space] | several | - | - | -
production of 3-hydroxyoctadecenoylcarnitinec | 3-hydroxyoctadecenoylcoa + (R)-carnitine ⇌ 3-hydroxy-octadecenoyl carnitine + coenzyme A(4-) | cytoplasm | - | HGNC:18540 or HGNC:2328 or HGNC:2329 | -
transport of 3-hydroxy-octadecenoyl carnitine into extra cellular space | 3-hydroxy-octadecenoyl carnitine [cytoplasm] → 3-hydroxy-octadecenoyl carnitine [extracellular space] | several | - | - | -
production of 3-hydroxyoctadecadienoylcarnitine | 3-hydroxyoctadecadienoylcoa + (R)-carnitine ⇌ 3-hydroxyoctadecadienoylcarnitine + coenzyme A(4-) | cytoplasm | - | HGNC:18540 or HGNC:2328 or HGNC:2329 | -
transport of 3-hydroxyoctadecadienoyl carnitine into extra cellular space | 3-hydroxyoctadecadienoylcarnitine [cytoplasm] → 3-hydroxyoctadecadienoylcarnitine [extracellular space] | several | - | - | -
production of butyrylcarnitine | butyryl-CoA(4-) + (R)-carnitine ⇌ O-butanoylcarnitine + coenzyme A(4-) | cytoplasm | - | HGNC:18540 or HGNC:2328 or HGNC:2329 | -
transport of butyryl carnitine into the extra cellular space | O-butanoylcarnitine [cytoplasm] → O-butanoylcarnitine [extracellular space] | several | - | - | -
production of 3-hydroxybytyryl carnitinec | (R)-3-hydroxybutanoyl-CoA(4-) + (R)-carnitine ⇌ 3-hydroxy butyryl carnitine + coenzyme A(4-) | cytoplasm | - | HGNC:18540 or HGNC:2328 or HGNC:2329 | -
transport of 3-hydroxy butyryl carnitine into extra cellular space | 3-hydroxy butyryl carnitine [cytoplasm] → 3-hydroxy butyryl carnitine [extracellular space] | several | - | - | -
production of isovalerylcarnitine | (R)-carnitine + isovaleryl-CoA(4-) ⇌ coenzyme A(4-) + isovaleryl carnitine | cytoplasm | - | HGNC:18540 or HGNC:2328 or HGNC:2329 | -
production of tiglylcarnitine | 2-methylcrotonoyl-CoA(4-) + (R)-carnitine ⇌ tiglyl carnitine + coenzyme A(4-) | cytoplasm | - | HGNC:18540 or HGNC:2328 or HGNC:2329 | -
transport of tiglyl carnitine into the extra cellular fluid | tiglyl carnitine [cytoplasm] → tiglyl carnitine [extracellular space] | several | - | - | -
production of hexanoylcarnitine | (R)-carnitine + hexanoyl-CoA(4-) ⇌ O-hexanoylcarnitine + coenzyme A(4-) | cytoplasm | - | HGNC:18540 or HGNC:2328 or HGNC:2329 | -
transport of hexanoyl carnitine into the extra cellular fluid | O-hexanoylcarnitine [cytoplasm] → O-hexanoylcarnitine [extracellular space] | several | - | - | -
production of adipoylcarnitine | adipoyl-CoA + (R)-carnitine ⇌ adipoyl carnitine + coenzyme A(4-) | cytoplasm | - | HGNC:18540 or HGNC:2328 or HGNC:2329 | -
transport of adipoyl carnitine into cytosol | adipoyl carnitine [peroxisome] ⇌ adipoyl carnitine [cytoplasm] | several | - | HGNC:1421 | -
production of octanoylcarnitine | (R)-carnitine + octanoyl-CoA(4-) ⇌ O-octanoyl-L-carnitine + coenzyme A(4-) | cytoplasm | - | HGNC:18540 or HGNC:2328 or HGNC:2329 | -
transport of octanoyl carnitine into the extra cellular space | O-octanoyl-L-carnitine [cytoplasm] → O-octanoyl-L-carnitine [extracellular space] | several | - | - | -
production of ocetenoylcarnitine | trans-oct-2-enoyl-CoA + (R)-carnitine ⇌ octenoyl carnitine + coenzyme A(4-) + 4 H+ | cytoplasm | - | HGNC:18540 or HGNC:2328 or HGNC:2329 | -
production of suberylcarnitine | (R)-carnitine + suberylcoa ⇌ suberyl carnitine + coenzyme A(4-) | cytoplasm | - | HGNC:18540 or HGNC:2328 or HGNC:2329 | -
transport of suberyl carnitine into cytosol | suberyl carnitine [peroxisome] ⇌ suberyl carnitine [cytoplasm] | several | - | HGNC:1421 | -
formation of dodecanedioyl carnitine | dodecanedioylcoa + (R)-carnitine ⇌ dodecanedioyl carnitine + coenzyme A(4-) | cytoplasm | - | HGNC:18540 or HGNC:2328 or HGNC:2329 | -
transport of dodecanedioyl carnitine into cytosol | dodecanedioyl carnitine [peroxisome] ⇌ dodecanedioyl carnitine [cytoplasm] | several | - | HGNC:1421 | -
malonylcoa-->malonylcarnitine | (R)-carnitine + malonyl-CoA(5-) ⇌ malonyl carnitine + coenzyme A(4-) | cytoplasm | - | HGNC:18540 or HGNC:2328 or HGNC:2329 | -
succ-->C4DCc | (R)-carnitine + succinyl-CoA(5-) ⇌ succinyl carnitine + coenzyme A(4-) | cytoplasm | - | HGNC:18540 or HGNC:2328 or HGNC:2329 | -
transport of succinyl carnitine into cytosol | succinyl carnitine [peroxisome] ⇌ succinyl carnitine [cytoplasm] | several | - | HGNC:1421 | -
production of glutaryl carnitine | (R)-carnitine + glutaryl-CoA(5-) + H+ ⇌ glutaryl carnitine + coenzyme A(4-) | cytoplasm | - | HGNC:18540 or HGNC:2328 or HGNC:2329 | -
transport of glutaryl carnitine into the extra cellular fluid | glutaryl carnitine [cytoplasm] → glutaryl carnitine [extracellular space] | several | - | - | -
(3-hydroxyisovalerylcoa-->3-hydroxyisovalerylcarnitine)c | 3-hydroxyisovaleryl-CoA + (R)-carnitine ⇌ 3-hydroxy-isovaleryl carnitine + coenzyme A(4-) + 4 H+ | cytoplasm | - | HGNC:18540 or HGNC:2328 or HGNC:2329 | -
transport of 3-hydroxy-isovaleryl carnitine into extra cellular space | 3-hydroxy-isovaleryl carnitine [cytoplasm] → 3-hydroxy-isovaleryl carnitine [extracellular space] | several | - | - | -
transport of 11-octadecenoyl carnitine into the mitochondrial matrix | (R)-carnitine + (11E)-octadecenoyl-CoA(4-) ⇌ coenzyme A(4-) + 11Z-Octadecenylcarnitine | cytoplasm | - | - | -
transport of Octadecenoyl-CoA into mitochondrial matrix | (R)-carnitine + oleoyl-CoA(4-) ⇌ coenzyme A(4-) + octadecenoyl carnitine (hypothetical, position of double bond unknown) | cytoplasm | - | HGNC:18540 or HGNC:2328 or HGNC:2329 | -
activation of sebacic acidd | ATP(4-) + coenzyme A(4-) + sebacic acid → AMP(2-) + diphosphate(3-) + sebacoylcoa | cytoplasm | - | - | -
absorption or uptake of 13-docosenoic acid into cells | ATP(4-) [cytoplasm] + coenzyme A(4-) [cytoplasm] + erucic acid [extracellular space] → AMP(2-) [cytoplasm] + 13-docosenoylcoa [cytoplasm] + H+ [cytoplasm] + diphosphate(3-) [cytoplasm] | several | - | HGNC:10995 or HGNC:10996 or HGNC:10997 or HGNC:10998 or HGNC:11000 | -
transport of Octadecenoyl-CoA into mitochondrial matrix | octadecenoyl carnitine (hypothetical, position of double bond unknown) [cytoplasm] ⇌ octadecenoyl carnitine (hypothetical, position of double bond unknown) [mitochondrion] | several | - | HGNC:1421 | -
transport of Octadecenoyl-CoA into mitochondrial matrix | coenzyme A(4-) + octadecenoyl carnitine (hypothetical, position of double bond unknown) ⇌ (R)-carnitine + oleoyl-CoA(4-) | mitochondrion | - | HGNC:2330 | -
transport of 11-octadecenoyl carnitine into the mitochondrial matrix | coenzyme A(4-) + 11Z-Octadecenylcarnitine ⇌ (R)-carnitine + (11E)-octadecenoyl-CoA(4-) | mitochondrion | - | - | -
fatty acid beta oxidation(C18:1-->C16:1)m | coenzyme A(4-) + FAD + H2O + NAD(1-) + (11E)-octadecenoyl-CoA(4-) → acetyl-CoA(4-) + FADH2(2-) + H+ + (E)-hexadec-2-enoyl-CoA(4-) + NADH(2-) | mitochondrion | - | HGNC:4801 and HGNC:4803 and HGNC:92 | -
production of 3-hydroxyhexadecenoylcoA | FAD + H2O + (E)-hexadec-2-enoyl-CoA(4-) → 3-hydroxyhexadecenoylcoa + FADH2(2-) | mitochondrion | - | HGNC:4801 and HGNC:92 | -
transport of 3-hydroxyhexadecenoylcoa from mitochondria into the cytosol | 3-hydroxyhexadecenoylcoa [mitochondrion] ⇌ 3-hydroxyhexadecenoylcoa [cytoplasm] | several | - | HGNC:2690 | -
Beta oxidation fatty acid | coenzyme A(4-) + H2O + (E)-hexadec-2-enoyl-CoA(4-) + NAD(1-) → acetyl-CoA(4-) + H+ + NADH(2-) + myristoyl-CoA(4-) | mitochondrion | - | HGNC:4801 and HGNC:4803 | -
EC:1.3.3.6 | coenzyme Q10 + myristoyl-CoA(4-) → ubiquinol-10 + trans-tetradec-2-enoyl-CoA(4-) | mitochondrion | - | HGNC:119 or HGNC:121 | -
trans-Tetradec-2-enoyl-CoA reductase Fatty acid elongation in mitochondria EC:1.3.1.38 | H+ + NADPH(4-) + trans-tetradec-2-enoyl-CoA(4-) → NADP(3-) + myristoyl-CoA(4-) | mitochondrion | - | HGNC:19691 | -
fatty acid beta oxidation(C14-->C14OH)m | FAD + H2O + myristoyl-CoA(4-) → (S)-3-hydroxytetradecanoyl-CoA(4-) + FADH2(2-) | mitochondrion | - | HGNC:4801 and HGNC:92 | -
transport of (S)-3-Hydroxytetradecanoyl-CoA from mitochondria into the cytosol | (S)-3-hydroxytetradecanoyl-CoA(4-) [mitochondrion] ⇌ (S)-3-hydroxytetradecanoyl-CoA(4-) [cytoplasm] | several | - | HGNC:2690 | -
Beta oxidation of long chain fatty acid | coenzyme A(4-) + FAD + H2O + NAD(1-) + myristoyl-CoA(4-) → acetyl-CoA(4-) + lauroyl-CoA(4-) + FADH2(2-) + H+ + NADH(2-) | mitochondrion | - | (HGNC:21497 and HGNC:4801 and HGNC:4803) or (HGNC:4801 and HGNC:4803 and HGNC:88) or (HGNC:4801 and HGNC:4803 and HGNC:89) or (HGNC:4801 and HGNC:4803 and HGNC:92) | -
EC:1.3.3.6 | lauroyl-CoA(4-) + coenzyme Q10 → trans-dodec-2-enoyl-CoA(4-) + ubiquinol-10 | mitochondrion | - | HGNC:119 or HGNC:121 | -
fatty acid beta oxidation(C12-->OHC12)m | lauroyl-CoA(4-) + FAD + H2O → (S)-3-hydroxylauroyl-CoA(4-) + FADH2(2-) | mitochondrion | - | HGNC:3151 and HGNC:89 | -
transport of (S)-3-Hydroxydodecanoyl-CoA from mitochondria into the cytosol | (S)-3-hydroxylauroyl-CoA(4-) [mitochondrion] ⇌ (S)-3-hydroxylauroyl-CoA(4-) [cytoplasm] | several | - | HGNC:2690 | -
Beta oxidation of long chain fatty acid | coenzyme A(4-) + lauroyl-CoA(4-) + FAD + H2O + NAD(1-) → acetyl-CoA(4-) + decanoyl-CoA(4-) + FADH2(2-) + H+ + NADH(2-) | mitochondrion | - | (HGNC:4801 and HGNC:4803 and HGNC:88) or (HGNC:4801 and HGNC:4803 and HGNC:89) or (HGNC:4801 and HGNC:4803 and HGNC:92) | -
EC:1.3.3.6 | decanoyl-CoA(4-) + coenzyme Q10 → trans-dec-2-enoyl-CoA(4-) + ubiquinol-10 | mitochondrion | - | HGNC:119 or HGNC:121 | -
fatty acid beta oxidation(C10:1-->C8)m | coenzyme A(4-) + trans-dec-2-enoyl-CoA(4-) + H2O + NAD(1-) → acetyl-CoA(4-) + H+ + NADH(2-) + octanoyl-CoA(4-) | mitochondrion | - | HGNC:3151 and HGNC:4799 and HGNC:83 | -
Beta oxidation of long chain fatty acid | coenzyme A(4-) + decanoyl-CoA(4-) + FAD + H2O + NAD(1-) → acetyl-CoA(4-) + FADH2(2-) + H+ + NADH(2-) + octanoyl-CoA(4-) | mitochondrion | - | (HGNC:4801 and HGNC:4803 and HGNC:88) or (HGNC:4801 and HGNC:4803 and HGNC:89) or (HGNC:4801 and HGNC:4803 and HGNC:92) | -
Beta oxidation fatty acid | coenzyme A(4-) + FAD + H2O + NAD(1-) + (11E)-octadecenoyl-CoA(4-) → acetyl-CoA(4-) + trans-9-octadecenoyl-CoA(4-) + FADH2(2-) + H+ + NADH(2-) | mitochondrion | - | (HGNC:21497 and HGNC:4801 and HGNC:4803) or (HGNC:4801 and HGNC:4803 and HGNC:88) or (HGNC:4801 and HGNC:4803 and HGNC:89) or (HGNC:4801 and HGNC:4803 and HGNC:92) | -
Beta oxidation fatty acid | trans-9-octadecenoyl-CoA(4-) + coenzyme A(4-) + FAD + H2O + NAD(1-) → acetyl-CoA(4-) + C14:1 fatty acyl-coa, derived from C18:1 + FADH2(2-) + H+ + NADH(2-) | mitochondrion | - | (HGNC:21497 and HGNC:4801 and HGNC:4803) or (HGNC:4801 and HGNC:4803 and HGNC:88) or (HGNC:4801 and HGNC:4803 and HGNC:89) or (HGNC:4801 and HGNC:4803 and HGNC:92) | -
Beta oxidation fatty acid | C14:1 fatty acyl-coa, derived from C18:1 + coenzyme A(4-) + FAD + H2O + NAD(1-) → acetyl-CoA(4-) + C12:1 fatty acyl-coa, derived from C18:1 + FADH2(2-) + H+ + NADH(2-) | mitochondrion | - | (HGNC:21497 and HGNC:4801 and HGNC:4803) or (HGNC:4801 and HGNC:4803 and HGNC:88) or (HGNC:4801 and HGNC:4803 and HGNC:89) or (HGNC:4801 and HGNC:4803 and HGNC:92) | -
Beta oxidation fatty acid | C12:1 fatty acyl-coa, derived from C18:1 + coenzyme A(4-) + FAD + H2O + NAD(1-) → acetyl-CoA(4-) + trans-dec-3-enoyl-CoA(4-) + FADH2(2-) + H+ + NADH(2-) | mitochondrion | - | (HGNC:4801 and HGNC:4803 and HGNC:88) or (HGNC:4801 and HGNC:4803 and HGNC:89) or (HGNC:4801 and HGNC:4803 and HGNC:92) | -
fatty acid beta oxidation(C18:1-->C18:1OH)m | FAD + H2O + oleoyl-CoA(4-) → 3-hydroxyoctadecenoylcoa + FADH2(2-) | mitochondrion | - | HGNC:4801 and HGNC:92 | -
transport of 3-hydroxyoctadecenoylcoa from mitochondria into the cytosol | 3-hydroxyoctadecenoylcoa [mitochondrion] ⇌ 3-hydroxyoctadecenoylcoa [cytoplasm] | several | - | HGNC:2690 | -
Beta oxidation fatty acid | coenzyme A(4-) + FAD + H2O + NAD(1-) + oleoyl-CoA(4-) → acetyl-CoA(4-) + C16:1 fatty acyl-coa, derived from C18:1 + FADH2(2-) + H+ + NADH(2-) | mitochondrion | - | (HGNC:21497 and HGNC:4801 and HGNC:4803) or (HGNC:4801 and HGNC:4803 and HGNC:88) or (HGNC:4801 and HGNC:4803 and HGNC:89) or (HGNC:4801 and HGNC:4803 and HGNC:92) | -
Beta oxidation fatty acid | C16:1 fatty acyl-coa, derived from C18:1 + coenzyme A(4-) + FAD + H2O + NAD(1-) → acetyl-CoA(4-) + (5Z)-tetradecenoyl-CoA(4-) + FADH2(2-) + H+ + NADH(2-) | mitochondrion | - | (HGNC:21497 and HGNC:4801 and HGNC:4803) or (HGNC:4801 and HGNC:4803 and HGNC:88) or (HGNC:4801 and HGNC:4803 and HGNC:89) or (HGNC:4801 and HGNC:4803 and HGNC:92) | -
Beta oxidation fatty acid | (5Z)-tetradecenoyl-CoA(4-) + coenzyme A(4-) + FAD + H2O + NAD(1-) → acetyl-CoA(4-) + C12:1 fatty acyl-coa, derived from C18:1 + FADH2(2-) + H+ + NADH(2-) | mitochondrion | - | (HGNC:21497 and HGNC:4801 and HGNC:4803) or (HGNC:4801 and HGNC:4803 and HGNC:88) or (HGNC:4801 and HGNC:4803 and HGNC:89) or (HGNC:4801 and HGNC:4803 and HGNC:92) | -
Beta oxidation fatty acid | C12:1 fatty acyl-coa, derived from C18:1 + coenzyme A(4-) + H2O + NAD(1-) → acetyl-CoA(4-) + decanoyl-CoA(4-) + H+ + NADH(2-) | mitochondrion | - | (HGNC:14601 and HGNC:4801 and HGNC:4803) or (HGNC:2703 and HGNC:4801 and HGNC:4803) | -
transport of 11-octadecenoyl carnitine into the mitochondrial matrix | 11Z-Octadecenylcarnitine [cytoplasm] ⇌ 11Z-Octadecenylcarnitine [mitochondrion] | several | - | - | -
transport of isovaleryl carnitine into the extra cellular space | isovaleryl carnitine [cytoplasm] → isovaleryl carnitine [extracellular space] | several | - | - | -
Beta oxidation of fatty acid | coenzyme A(4-) + all-cis-icosa-8,11,14-trienoyl-CoA + FAD + H2O + NAD(1-) → acetyl-CoA(4-) + FADH2(2-) + H+ + gamma-linolenoyl-CoA(4-) + NADH(2-) | mitochondrion | - | (HGNC:21497 and HGNC:4801 and HGNC:4803) or (HGNC:30211 and HGNC:4801 and HGNC:4803) or (HGNC:4801 and HGNC:4803 and HGNC:88) or (HGNC:4801 and HGNC:4803 and HGNC:92) | -
fatty acid beta oxidation(C18:3-->C16:3)gm | coenzyme A(4-) + FAD + H2O + gamma-linolenoyl-CoA(4-) + NAD(1-) → 4,7,10-hexadecatrienoylcoa + acetyl-CoA(4-) + FADH2(2-) + H+ + NADH(2-) | mitochondrion | - | HGNC:4801 and HGNC:4803 and HGNC:92 | -
fatty acid beta oxidation(C16:3-->C16:4)gm | 4,7,10-hexadecatrienoylcoa + FAD → FADH2(2-) + 2,4,7,10-hexadecatetraenoylcoa | mitochondrion | - | HGNC:92 | -
fatty acid beta oxidation(C16:4-->C16:3)gm | H+ + 2,4,7,10-hexadecatetraenoylcoa + NADPH(4-) → 3,7,10-hexadecatrienoylcoa + NADP(3-) | mitochondrion | - | HGNC:2753 | -
isomerization(C16:3)gm | 3,7,10-hexadecatrienoylcoa → 2,7,10-hexadecatrienoylcoa | mitochondrion | - | HGNC:2703 | -
fatty acid beta oxidation(C16:3-->C14:2)gm | 2,7,10-hexadecatrienoylcoa + coenzyme A(4-) + H2O + NAD(1-) → acetyl-CoA(4-) + H+ + NADH(2-) + (3E,5Z)-tetradecadienoyl-CoA(4-) | mitochondrion | - | HGNC:4801 and HGNC:4803 | -
fatty acid beta oxidation(C14:2-->C14:2OH)m | FAD + H2O + (3E,5Z)-tetradecadienoyl-CoA(4-) → 3-hydroxy trans5,8tetradecadienoyl coa + FADH2(2-) | mitochondrion | - | HGNC:4801 and HGNC:92 | -
transport of 3-hydroxytetradeca dienoyl coa from mitochondria into cytosol | 3-hydroxy trans5,8tetradecadienoyl coa [mitochondrion] ⇌ 3-hydroxy trans5,8tetradecadienoyl coa [cytoplasm] | several | - | HGNC:2690 | -
fatty acid beta oxidation trans(C14:2-->C12:2)m | coenzyme A(4-) + FAD + H2O + NAD(1-) + (3E,5Z)-tetradecadienoyl-CoA(4-) → acetyl-CoA(4-) + FADH2(2-) + H+ + NADH(2-) + (3Z,6Z)-dodecadienoyl-CoA(4-) | mitochondrion | - | HGNC:4801 and HGNC:4803 and HGNC:92 | -
isomerization(C12:2)m | 4 H+ + (3Z,6Z)-dodecadienoyl-CoA(4-) → 2,6-dodecadienoylcoa | mitochondrion | - | HGNC:2703 | -